P2_G7 (Mvgnu/glyclact): Carbohydrates and related molecules
Organism: an organism or community that the file does not name
7 reactions and 4 genes.
The model file names no subsystems; reactions are grouped by the subsystem or pathway that their identifiers have in BiGG, VMH, KEGG or MetaCyc, so a group may be only a fragment of its pathway.

- Cellobiose + H2O -> 2 D-Glucose in the extracellular space. Beta glucosidase  cellobiose (EC 3.2.1.21, 3.2.1.74), encoded by DPBBEEMP_02737 or DPBBEEMP_03973.
- H2O + Alpha Methyl D glucoside -> D-Glucose + Methanol in the extracellular space. Beta glucosidase  methyl alpha D glucoside (EC 3.2.1.21), encoded by DPBBEEMP_03973.
- H2O + Beta Methylglucoside -> D-Glucose + Methanol in the extracellular space. Beta glucosidase (EC 3.2.1.21), encoded by DPBBEEMP_03973.
- ATP + D Gluconate <-> 6-Phospho-D-gluconate + ADP + H+ in the cytosol. Gluconokinase (EC 2.7.1.12), no gene assigned.
- 2-Methylcitrate <-> Methylisocitrate in the cytosol. Methyl cis aconitase, no gene assigned.
- Beta D glucose 6 phosphate <-> Beta D Glucose 1 phosphate in the cytosol. B phosphoglucomutase (EC 5.4.2.6), no gene assigned.
- H2O + Salicin 6-phosphate -> 2 Hydroxymethyl phenol + D-Glucose 6-phosphate in the cytosol. Salicin 6 phosphate glucohydrolase (EC 3.2.1.86), encoded by DPBBEEMP_02170 or DPBBEEMP_03444.